# Cardiolipin Biosynthesis CL(14:0/18:2(9Z,11Z)/19:0/21:0) (PW202719)

Organism: Homo sapiens
Category: Metabolic

## Summary
Cardiolipin (CL) is an important component of the inner mitochondrial membrane where it constitutes about 20% of the total lipid composition. It is essential for the optimal function of numerous enzymes that are involved in mitochondrial energy metabolism (Wikipedia). Cardiolipin biosynthesis occurs mainly in the mitochondria, but there also exists an alternative synthesis route for CDP-diacylglycerol that takes place in the endoplasmic reticulum. This second route may supplement this pathway. All membrane-localized enzymes are coloured dark green in the image. First, dihydroxyacetone phosphate (or glycerone phosphate) from glycolysis is used by the cytosolic enzyme glycerol-3-phosphate dehydrogenase [NAD(+)] to synthesize sn-glycerol 3-phosphate. Second, the mitochondrial outer membrane enzyme glycerol-3-phosphate acyltransferase esterifies an acyl-group to the sn-1 position of sn-glycerol 3-phosphate to form 1-acyl-sn-glycerol 3-phosphate (lysophosphatidic acid or LPA). Third, the enzyme 1-acyl-sn-glycerol-3-phosphate acyltransferase converts LPA into phosphatidic acid (PA or 1,2-diacyl-sn-glycerol 3-phosphate) by esterifying an acyl-group to the sn-2 position of the glycerol backbone. PA is then transferred to the inner mitochondrial membrane to continue cardiolipin synthesis. Fourth, magnesium-dependent phosphatidate cytidylyltransferase catalyzes the conversion of PA into CDP-diacylglycerol. Fifth, CDP-diacylglycerol--glycerol-3-phosphate 3-phosphatidyltransferase synthesizes phosphatidylglycerophosphate (PGP). Sixth, phosphatidylglycerophosphatase and protein-tyrosine phosphatase dephosphorylates PGP to form phosphatidylglycerol (PG). Last, cardiolipin synthase catalyzes the synthesis of cardiolipin by transferring a phosphatidyl group from a second CDP-diacylglycerol to PG. It requires a divalent metal cation cofactor.

## References
PMID 16678169, PMID 21173190, PMID 22409430, PMID 16460752